Sulfur cycle - Paenibacillus donghaensis
KEGG pathway pdh01320
Organism: Paenibacillus donghaensis (Prokaryotes > Bacteria > Bacilli > Paenibacillus)
Genes are placed on KEGG's reference pathway by orthology. The organism may not use every step.
Class: Pathway map

[Assimilatory sulfate reduction, sulfate => H2S (module M00176, complete in this genome)]
1. Sulfate => Adenylyl sulfate. ATP + Sulfate <=> Diphosphate + Adenylyl sulfate (R00529, EC 2.7.7.4). Catalysed by sulfate adenylyltransferase: sat (B9T62_28445).
2. Adenylyl sulfate => 3'-Phosphoadenylyl sulfate. ATP + Adenylyl sulfate <=> ADP + 3'-Phosphoadenylyl sulfate (R00509, EC 2.7.1.25). Catalysed by adenylylsulfate kinase: cysC (B9T62_00230).
3. 3'-Phosphoadenylyl sulfate => Sulfite. Thioredoxin + 3'-Phosphoadenylyl sulfate <=> Thioredoxin disulfide + Sulfite + Adenosine 3',5'-bisphosphate (R02021, EC 1.8.4.8). Catalysed by phosphoadenosine phosphosulfate reductase: B9T62_28450.
4. Sulfite => Hydrogen sulfide. Hydrogen sulfide + 3 NADP+ + 3 H2O <=> Sulfite + 3 NADPH + 3 H+ (R00858, EC 1.8.1.2). Catalysed by sulfite reductase (NADPH) flavoprotein alpha-component: B9T62_19575; sulfite reductase (NADPH) hemoprotein beta-component: B9T62_19570.

[Further reactions]
- Hydrogen sulfide => L-Cysteine. O-Acetyl-L-serine + Hydrogen sulfide <=> L-Cysteine + Acetate (R00897, EC 2.5.1.47). Catalysed by cysteine synthase: cysK (B9T62_00730), cysK (B9T62_32450).

[Modules complete in this genome]
- Cysteine biosynthesis, serine => cysteine (M00021)
- Assimilatory sulfate reduction, sulfate => H2S (M00176)
